One subsystem of ModelinRefCondition_mgdg181_c (bgoli/cbmpy-dev), a genome-scale metabolic model of an organism or community that the file does not name: 30 reactions.
The model file names no subsystems; reactions are grouped by the subsystem or pathway that their identifiers have in BiGG, VMH, KEGG or MetaCyc, so a group may be only a fragment of its pathway.

reaction | equation | compartment | EC | gene rule | PMID
stearoyl-CoA desaturase (delta-9 desaturase) | 2 H+ + O2 + Octadecanoyl-ACP (n-C18_0ACP) + 2 Reduced ferredoxin -> 2 H2O + cis-octadec-9-enoyl-[acyl-carrier protein] (n-C18_1) + 2 Oxidized ferredoxin | cytosol | - | - | -
glycerol-3-phosphate acyltransferase (C18_1) | cis-octadec-9-enoyl-[acyl-carrier protein] (n-C18_1) + Glycerol 3-phosphate -> acyl carrier protein + 1-octadec-9-enoyl-sn-glycerol 3-phosphate | cytosol | - | - | -
1-octadec-enoyl-sn-glycerol 3-phosphate O-acyltransferase (n-C18_1) | 1-octadec-9-enoyl-sn-glycerol 3-phosphate + cis-octadec-9-enoyl-[acyl-carrier protein] (n-C18_1) -> acyl carrier protein + 1,2-dioctadec-9-enoyl-sn-glycerol 3-phosphate | cytosol | - | - | -
CDP-diacylglycerol synthetase (n-C18_1) | H+ + 1,2-dioctadec-9-enoyl-sn-glycerol 3-phosphate + CTP -> Diphosphate + CDP-1,2-dioctadec-9-enoylglycerol | cytosol | - | - | -
Phosphatidylglycerol synthase (n-C18_1) | CDP-1,2-dioctadec-9-enoylglycerol + Glycerol 3-phosphate -> H+ + CMP + Phosphatidylglycerophosphate (dioctadec-9-enoyl, n-C18_1) | cytosol | - | - | -
phosphatidylglycerol phosphate phosphatase (n-C18_1) | H2O + Phosphatidylglycerophosphate (dioctadec-9-enoyl, n-C18_1) -> Phosphate + Phosphatidylglycerol (dioctadec-9-enoyl, n-C18_1) | cytosol | - | - | -
stearoyl-CoA desaturase (delta-12 desaturase) | 2 H+ + O2 + cis-octadec-9-enoyl-[acyl-carrier protein] (n-C18_1) + 2 Reduced ferredoxin -> 2 H2O + linoleoyl-ACP (n-C18_2ACP) + 2 Oxidized ferredoxin | cytosol | - | - | -
stearoyl-CoA desaturase (delta-6 desaturase) | 2 H+ + O2 + linoleoyl-ACP (n-C18_2ACP) + 2 Reduced ferredoxin -> 2 H2O + G-linolenoilACP + 2 Oxidized ferredoxin | cytosol | - | - | -
1-octadec-enoyl-sn-glycerol 3-phosphate O-acyltransferase (n-C18_3) | 1-octadec-6-9-12trienoyl-sn-glycerol 3-phosphate + G-linolenoilACP -> acyl carrier protein + 1,2-dioctadec-6-9-12-trienoyl-sn-glycerol 3-phosphate | cytosol | - | - | -
CDP-diacylglycerol synthetase (n-C18_3) | H+ + 1,2-dioctadec-6-9-12-trienoyl-sn-glycerol 3-phosphate + CTP -> Diphosphate + CDP-1,2-dioctadec-6-9-12-trienoylglycerol | cytosol | - | - | -
Phosphatidylglycerol synthase (n-C18_3) | CDP-1,2-dioctadec-6-9-12-trienoylglycerol + Glycerol 3-phosphate -> H+ + CMP + Phosphatidylglycerophosphate (dioctadec-6-9-12-trienoyl, n-C18_3) | cytosol | - | - | -
phosphatidylglycerol phosphate phosphatase (n-C18_3) | H2O + Phosphatidylglycerophosphate (dioctadec-6-9-12-trienoyl, n-C18_3) -> Phosphate + Phosphatidylglycerol (dioctadec-6-9-12-trienoyl, n-C18_3) | cytosol | - | - | -
glycerol-3-phosphate acyltransferase (C18_4) | G-linolenoilACP + Glycerol 3-phosphate -> acyl carrier protein + 1-octadec-6-9-12trienoyl-sn-glycerol 3-phosphate | cytosol | - | - | -
1-octadec-enoyl-sn-glycerol 3-phosphate O-acyltransferase (n-C18_2) | 1-octadec-9-12-dienoyl-sn-glycerol 3-phosphate + linoleoyl-ACP (n-C18_2ACP) -> acyl carrier protein + 1,2-dioctadec-9-12-dienoyl-sn-glycerol 3-phosphate | cytosol | - | - | -
CDP-diacylglycerol synthetase (n-C18_2) | H+ + 1,2-dioctadec-9-12-dienoyl-sn-glycerol 3-phosphate + CTP -> Diphosphate + CDP-1,2-dioctadec-9-12-dienoylglycerol | cytosol | - | - | -
Phosphatidylglycerol synthase (n-C18_2) | CDP-1,2-dioctadec-9-12-dienoylglycerol + Glycerol 3-phosphate -> H+ + CMP + Phosphatidylglycerophosphate (dioctadec-9-12-dienoyl, n-C18_2) | cytosol | - | - | -
phosphatidylglycerol phosphate phosphatase (n-C18_2) | H2O + Phosphatidylglycerophosphate (dioctadec-9-12-dienoyl, n-C18_2) -> Phosphate + Phosphatidylglycerol (dioctadec-9-12-dienoyl, n-C18_2) | cytosol | - | - | -
stearoyl-CoA desaturase (delta-15 desaturase) | 2 H+ + O2 + linoleoyl-ACP (n-C18_2ACP) + 2 Reduced ferredoxin -> 2 H2O + 2 Oxidized ferredoxin + A-lineloyl-ACP (n-C18_3ACP) | cytosol | - | - | -
glycerol-3-phosphate acyltransferase (C18_3) | A-lineloyl-ACP (n-C18_3ACP) + Glycerol 3-phosphate -> acyl carrier protein + 1-octadec-9-12-15-trienoyl-sn-glycerol 3-phosphate | cytosol | - | - | -
1-octadec-enoyl-sn-glycerol 3-phosphate O-acyltransferase (n-C18_3) | A-lineloyl-ACP (n-C18_3ACP) + 1-octadec-9-12-15-trienoyl-sn-glycerol 3-phosphate -> acyl carrier protein + 1,2-dioctadec-9-12-15-trienoyl-sn-glycerol 3-phosphate | cytosol | - | - | -
CDP-diacylglycerol synthetase (n-C18_3) | H+ + 1,2-dioctadec-9-12-15-trienoyl-sn-glycerol 3-phosphate + CTP -> Diphosphate + CDP-1,2-dioctadec-9-12-15-trienoylglycerol | cytosol | - | - | -
Phosphatidylglycerol synthase (n-C18_3) | CDP-1,2-dioctadec-9-12-15-trienoylglycerol + Glycerol 3-phosphate -> H+ + CMP + Phosphatidylglycerophosphate (dioctadec-9-12-15-trienoyl, n-C18_3) | cytosol | - | - | -
phosphatidylglycerol phosphate phosphatase (n-C18_3) | H2O + Phosphatidylglycerophosphate (dioctadec-9-12-15-trienoyl, n-C18_3) -> Phosphate + Phosphatidylglycerol (dioctadec-9-12-15-trienoyl, n-C18_3) | cytosol | - | - | -
stearoyl-CoA desaturase (delta-6 desaturase) | 2 H+ + O2 + 2 Reduced ferredoxin + A-lineloyl-ACP (n-C18_3ACP) -> 2 H2O + OctadecatetraenoilACP + 2 Oxidized ferredoxin | cytosol | - | - | -
glycerol-3-phosphate acyltransferase (C18_3) | OctadecatetraenoilACP + Glycerol 3-phosphate -> acyl carrier protein + 1-octadec-6-9-12-15-tetraenoyl-sn-glycerol 3-phosphate | cytosol | - | - | -
1-octadec-enoyl-sn-glycerol 3-phosphate O-acyltransferase (n-C18_4) | 1-octadec-6-9-12-15-tetraenoyl-sn-glycerol 3-phosphate + OctadecatetraenoilACP -> acyl carrier protein + 1,2-dioctadec-6-9-12-15-tetraenoyl-sn-glycerol 3-phosphate | cytosol | - | - | -
CDP-diacylglycerol synthetase (n-C18_4) | H+ + 1,2-dioctadec-6-9-12-15-tetraenoyl-sn-glycerol 3-phosphate + CTP -> Diphosphate + CDP-1,2-dioctadec-6-9-12-15-tetraenoylglycerol | cytosol | - | - | -
Phosphatidylglycerol synthase (n-C18_4) | CDP-1,2-dioctadec-6-9-12-15-tetraenoylglycerol + Glycerol 3-phosphate -> H+ + CMP + Phosphatidylglycerophosphate (dioctadec-6-9-12-15-tetraenoyl, n-C18_4) | cytosol | - | - | -
phosphatidylglycerol phosphate phosphatase (n-C18_4) | H2O + Phosphatidylglycerophosphate (dioctadec-6-9-12-15-tetraenoyl, n-C18_4) -> Phosphate + Phosphatidylglycerol (dioctadec-6-9-12-15-tetraenoyl, n-C18_4) | cytosol | - | - | -
glycerol-3-phosphate acyltransferase (C18_2) | linoleoyl-ACP (n-C18_2ACP) + Glycerol 3-phosphate -> acyl carrier protein + 1-octadec-9-12-dienoyl-sn-glycerol 3-phosphate | cytosol | - | - | -

Subsystem: Fatty acid biosynthesis